A KEGG organism pathway
Organism: Variovorax paradoxus S110 (Prokaryotes > Bacteria > Betaproteobacteria > Variovorax)
Projected from a reference pathway through KEGG orthologs, so not all of it need apply to this organism.

Reaction sequence 1
Step 1: Sulfate <=> Adenylyl sulfate. ATP + Sulfate <=> Diphosphate + Adenylyl sulfate (R00529, EC 2.7.7.4). Catalysed by sulfate adenylyltransferase subunit 1: Vapar_2404; sulfate adenylyltransferase subunit 2: Vapar_2405.
Step 2: Adenylyl sulfate => 3'-Phosphoadenylyl sulfate. ATP + Adenylyl sulfate <=> ADP + 3'-Phosphoadenylyl sulfate (R00509, EC 2.7.1.25). Catalysed by adenylylsulfate kinase: Vapar_4334.
Step 3: 3'-Phosphoadenylyl sulfate => Sulfite. Thioredoxin + 3'-Phosphoadenylyl sulfate <=> Thioredoxin disulfide + Sulfite + Adenosine 3',5'-bisphosphate (R02021, EC 1.8.4.8). Catalysed by phosphoadenosine phosphosulfate reductase: Vapar_2406.
Step 4: Sulfite <=> Hydrogen sulfide. Hydrogen sulfide + 3 NADP+ + 3 H2O <=> Sulfite + 3 NADPH + 3 H+ (R00858, EC 1.8.1.2). Catalysed by sulfite reductase (NADPH) flavoprotein alpha-component: Vapar_5028; sulfite reductase (NADPH) hemoprotein beta-component: Vapar_2408.

Reaction sequence 2
Step 1: L-Serine => O-Acetyl-L-serine. L-Serine + Acetyl-CoA <=> O-Acetyl-L-serine + CoA (R00586, EC 2.3.1.30). Catalysed by serine O-acetyltransferase: Vapar_1891, Vapar_3564, Vapar_2970.
Step 2: O-Acetyl-L-serine + Hydrogen sulfide => L-Cysteine. O-Acetyl-L-serine + Hydrogen sulfide <=> L-Cysteine + Acetate (R00897, EC 2.5.1.47). Catalysed by cysteine synthase: Vapar_3479, Vapar_0865.

Reaction sequence 3 (genes listed for only part of it)
Step 1: S,S-Dimethyl-beta-propiothetin => 3-(Methylthio)propanoate. Reaction R10333. No gene is listed for this step.
Step 2: 3-(Methylthio)propanoate => 3-(Methylthio)propanoyl-CoA. ATP + 3-(Methylthio)propanoate + CoA <=> AMP + Diphosphate + 3-(Methylthio)propanoyl-CoA (R10820, EC 6.2.1.44). Catalysed by 3-(methylthio)propionyl---CoA ligase: Vapar_2932, Vapar_5976, Vapar_6221.
Step 3: 3-(Methylthio)propanoyl-CoA => 3-(Methylthio)acryloyl-CoA. 3-(Methylthio)propanoyl-CoA + Acceptor <=> 3-(Methylthio)acryloyl-CoA + Reduced acceptor (R11130, EC 1.3.99.41). Catalysed by 3-(methylsulfanyl)propanoyl-CoA dehydrogenase: Vapar_4282, Vapar_3372, Vapar_0810.
Step 4: 3-(Methylthio)acryloyl-CoA => Methanethiol + Acetaldehyde. 3-(Methylthio)acryloyl-CoA + 2 H2O <=> Acetaldehyde + Methanethiol + CoA + CO2 (R10936, EC 4.2.1.155). Catalysed by (methylthio)acryloyl-CoA hydratase: Vapar_4402.

Further reactions
  O-Succinyl-L-homoserine + Hydrogen sulfide => Succinate + L-Homocysteine. O-Succinyl-L-homoserine + Hydrogen sulfide <=> L-Homocysteine + Succinate (R01288, EC 2.5.1.-). Catalysed by O-succinylhomoserine sulfhydrylase: Vapar_3758.
  Sulfite => Sulfate. Sulfite + Quinone + H2O <=> Sulfate + Hydroquinone (R11487, EC 1.8.5.6). Catalysed by sulfite dehydrogenase (quinone) subunit SoeA: Vapar_3815; sulfite dehydrogenase (quinone) subunit SoeB: Vapar_3814; sulfite dehydrogenase (quinone) subunit SoeC: Vapar_3813.
  Thiosulfate => Sulfite. Thiosulfate + Cyanide ion <=> Sulfite + Thiocyanate (R01931, EC 2.8.1.1). Catalysed by thiosulfate/3-mercaptopyruvate sulfurtransferase: Vapar_1566.
  L-Homoserine => O-Succinyl-L-homoserine. Succinyl-CoA + L-Homoserine <=> CoA + O-Succinyl-L-homoserine (R01777, EC 2.3.1.46). Catalysed by homoserine O-acetyltransferase/O-succinyltransferase: Vapar_5288, Vapar_5780.
  Alkanesulfonate => Sulfite. Alkanesulfonate + Reduced FMN + Oxygen <=> Aldehyde + FMN + Sulfite + H2O (R07210, EC 1.14.14.5). Catalysed by FMN reductase: Vapar_1902, Vapar_2980; alkanesulfonate monooxygenase: Vapar_2976, Vapar_3871.
  Methanesulfonic acid => Sulfite. Methanesulfonic acid + Reduced FMN + Oxygen <=> FMN + Sulfite + H2O + Formaldehyde (R10206, EC 1.14.14.34, 1.14.14.5). Catalysed by FMN reductase: Vapar_1902, Vapar_2980; alkanesulfonate monooxygenase: Vapar_2976, Vapar_3871.

Other genes on the map
  Vapar_2961: sulfate ABC transporter, periplasmic sulfate-binding protein [K02048]
  Vapar_2981: sulfate ABC transporter, periplasmic sulfate-binding protein [K23163]
  Vapar_2960: sulfate ABC transporter, inner membrane subunit CysT [K02046]
  Vapar_2959: sulfate ABC transporter, inner membrane subunit CysW [K02047]
  Vapar_2958: sulfate ABC transporter, ATPase subunit [K02045; EC 7.3.2.3]
  Vapar_3846: taurine ABC transporter, periplasmic binding protein [K15551]
  Vapar_3844: binding-protein-dependent transport systems inner membrane component [K15552]
  Vapar_3845: ABC transporter related [K10831; EC 7.6.2.7]
  Vapar_3865: aliphatic sulfonates family ABC transporter, periplsmic ligand-binding protein [K15553]
  Vapar_2978: aliphatic sulfonates family ABC transporter, periplsmic ligand-binding protein [K15553]
  Vapar_2974: aliphatic sulfonates family ABC transporter, periplsmic ligand-binding protein [K15553]
  Vapar_3872: extracellular solute-binding protein family 3 [K15553]
  Vapar_1912: ABC sulfate ester transporter, periplasmic ligand binding protein [K15553]
  Vapar_5515: extracellular solute-binding protein family 3 [K15553]
  Vapar_1897: aliphatic sulfonate ABC transporter periplasmic ligand-binding protein [K15553]
  Vapar_3874: substrate-binding region of ABC-type glycine betaine transport system [K15553]
  Vapar_2334: putative signal peptide protein [K15553]
  Vapar_3869: NMT1/THI5 like domain protein [K15553]
  Vapar_2975: binding-protein-dependent transport systems inner membrane component [K15554]
  Vapar_1911: binding-protein-dependent transport systems inner membrane component [K15554]
  Vapar_1910: binding-protein-dependent transport systems inner membrane component [K15554]
  Vapar_3868: binding-protein-dependent transport systems inner membrane component [K15554]
  Vapar_5517: binding-protein-dependent transport systems inner membrane component [K15554]
  Vapar_2336: binding-protein-dependent transport systems inner membrane component [K15554]
  Vapar_2973: ABC transporter related [K15555; EC 7.6.2.14]
  Vapar_1909: ABC transporter related [K15555; EC 7.6.2.14]
  Vapar_5516: ABC transporter related [K15555; EC 7.6.2.14]
  Vapar_3867: ABC transporter related [K15555; EC 7.6.2.14]
  Vapar_2335: ABC transporter related [K15555; EC 7.6.2.14]

The pathway described above: Sulfur metabolism - Variovorax paradoxus S110
KEGG pathway vap00920
Class: Metabolism > Energy metabolism

Sulfur is an essential element for life and the metabolism of organic sulfur compounds plays an important role in the global sulfur cycle. Sulfur occurs in various oxidation states ranging from +6 in sulfate to -2 in sulfide (H2S). Sulfate reduction can occur in both an energy consuming assimilatory pathway and an energy producing dissimilatory pathway. The assimilatory pathway, which is found in a wide range of organisms, produces reduced sulfur compounds for the biosynthesis of S-containing amino acids and does not lead to direct excretion of sulfide. In the dissimilatory pathway, which is restricted to obligatory anaerobic bacterial and archaeal lineages, sulfate (or sulfur) is the terminal electron acceptor of the respiratory chain producing large quantities of inorganic sulfide. Both pathways start from the activation of sulfate by reaction with ATP to form adenylyl sulfate (APS). In the assimilatory pathway APS is converted to 3'-phosphoadenylyl sulfate (PAPS) and then reduced to sulfite, and sulfite is further reduced to sulfide by the assimilatory sulfite reductase. In the dissimilatory pathway APS is directly reduced to sulfite, and sulfite is further reduced to sulfide by the dissimilatory sulfite reductase. The capacity for oxidation of sulfur is quite widespread among bacteria and archaea, comprising phototrophs and chemolithoautotrophs. The SOX (sulfur-oxidation) system is a well-known sulfur oxidation pathway and is found in both photosynthetic and non-photosynthetic sulfur-oxidizing bacteria. Green sulfur bacteria and purple sulfur bacteria carry out anoxygenic photosynthesis with reduced sulfur compounds such as sulfide and elemental sulfur, as well as thiosulfate (in some species with the SOX system), as the electron donor for photoautotrophic growth. In some chemolithoautotrophic sulfur oxidizers (such as Thiobacillus denitrificans), it has been suggested that dissimilatory sulfur reduction enzymes operate in the reverse direction, forming a sulfur oxidation pathway from sulfite to APS and then to sulfate.

Modules complete in this genome
  Cysteine biosynthesis, serine => cysteine (M00021)
  Assimilatory sulfate reduction, sulfate => H2S (M00176)
